Alternate Carbon and Nitrogen source, Amines and Polyamines Metabolism in an organism or community that the file does not name
Subsystem of SRR9275548.asm1 (Gibbons-Lab/2021_microbiome_course_data), a genome-scale metabolic model of an organism or community that the file does not name. It holds 7 reactions and 3 genes.
The model file names no subsystems; reactions are grouped by the subsystem or pathway that their identifiers have in BiGG, VMH, KEGG or MetaCyc, so a group may be only a fragment of its pathway.

1. Betaine-aldehyde dehydrogenase, EC 1.2.1.8
   Betaine aldehyde + H2O + NADP+ → Glycine betaine + 2 H+ + NADPH  (cytosol)
   Genes: k141_449_114

2. CHOLINE-SULFATASE-RXN, EC 3.1.6.6
   Choline sulfate + H2O → Choline + H+ + Sulfate  (cytosol)
   Genes: k141_449_98

3. Creatinase
   Creatine cytosol + H2O → Sarcosine + Urea  (cytosol)
   Genes: k141_347_1

4. Carnitine 3 dehydrogenase
   L-Carnitine + NAD+ → 3 dehydrocarnitine + H+ + NADH  (cytosol)

5. 3 oxoacid CoA transferase  Succinyl CoA dehydrocarnitine
   3 dehydrocarnitine + Succinyl-CoA → 3 dehydrocarnitine coenzyme A + Succinate  (cytosol)

6. Glycine betaine CoA C acetyltransferase
   CoA + 3 dehydrocarnitine coenzyme A ⇌ Acetyl-CoA + Glycine betaine coenzyme A  (cytosol)

7. Glycine betaine CoA thioesterase
   Glycine betaine coenzyme A + H2O → CoA + Glycine betaine + H+  (cytosol)